A KEGG organism pathway
Organism: Musa acuminata (dessert banana) (Eukaryotes > Plants > Monocots > Banana family) (part 2 of 5)
Projected from a reference pathway through KEGG orthologs, so not all of it need apply to this organism.

Reaction sequence 12
2. 4-Phospho-L-aspartate <=> L-Aspartate 4-semialdehyde. L-Aspartate 4-semialdehyde + Orthophosphate + NADP+ <=> 4-Phospho-L-aspartate + NADPH + H+ (R02291, EC 1.2.1.11). Catalysed by aspartate-semialdehyde dehydrogenase: 103968558, 135625015.
3. L-Aspartate 4-semialdehyde <=> (2S,4S)-4-Hydroxy-2,3,4,5-tetrahydrodipicolinate. L-Aspartate 4-semialdehyde + Pyruvate <=> (2S,4S)-4-Hydroxy-2,3,4,5-tetrahydrodipicolinate + H2O (R10147, EC 4.3.3.7). Catalysed by 4-hydroxy-tetrahydrodipicolinate synthase: 103970283, 103983819, 103993199.
4. (2S,4S)-4-Hydroxy-2,3,4,5-tetrahydrodipicolinate <=> 2,3,4,5-Tetrahydrodipicolinate. 2,3,4,5-Tetrahydrodipicolinate + NAD+ + H2O <=> (2S,4S)-4-Hydroxy-2,3,4,5-tetrahydrodipicolinate + NADH + H+ (R04198, EC 1.17.1.8). Catalysed by 4-hydroxy-tetrahydrodipicolinate reductase: 103977311, 135610367. Alternatively: 2,3,4,5-Tetrahydrodipicolinate + NADP+ + H2O <=> (2S,4S)-4-Hydroxy-2,3,4,5-tetrahydrodipicolinate + NADPH + H+ (R04199, EC 1.17.1.8). Catalysed by 4-hydroxy-tetrahydrodipicolinate reductase: 103977311, 135610367.
5. 2,3,4,5-Tetrahydrodipicolinate <=> LL-2,6-Diaminoheptanedioate. LL-2,6-Diaminoheptanedioate + 2-Oxoglutarate <=> 2,3,4,5-Tetrahydrodipicolinate + L-Glutamate + H2O (R07613, EC 2.6.1.83). Catalysed by LL-diaminopimelate aminotransferase: 103973464, 103990419, 103991828.
6. LL-2,6-Diaminoheptanedioate <=> meso-2,6-Diaminoheptanedioate (R02735, EC 5.1.1.7). Catalysed by diaminopimelate epimerase: 103994011, 135618599.
7. meso-2,6-Diaminoheptanedioate <=> L-Lysine. meso-2,6-Diaminoheptanedioate <=> L-Lysine + CO2 (R00451, EC 4.1.1.20). Catalysed by diaminopimelate decarboxylase: 103975560, 103985406.

Reaction sequence 13
1. D-Fructose 6-phosphate <=> D-Mannose 6-phosphate. D-Mannose 6-phosphate <=> D-Fructose 6-phosphate (R00772, EC 5.3.1.8). Catalysed by mannose-6-phosphate isomerase: 103971338, 103992093.
2. D-Mannose 6-phosphate <=> D-Mannose 1-phosphate (R01818, EC 5.4.2.8). Catalysed by phosphomannomutase: 103978673, 103998783.
3. D-Mannose 1-phosphate <=> GDP-mannose. GTP + D-Mannose 1-phosphate <=> Diphosphate + GDP-mannose (R00885, EC 2.7.7.13). Catalysed by mannose-1-phosphate guanylyltransferase: 103968562, 103974236, 103975370, 103979844, 103990176, 103992900, 103994024.
4. GDP-mannose <=> GDP-L-galactose (R00889, EC 5.1.3.18). Catalysed by GDP-D-mannose 3', 5'-epimerase: 103975282, 103978838, 103990359, 103993866.
5. GDP-L-galactose <=> beta-L-Galactose 1-phosphate. GDP-L-galactose + D-Mannose 1-phosphate <=> beta-L-Galactose 1-phosphate + GDP-mannose (R07678, EC 2.7.7.69). Catalysed by GDP-L-galactose phosphorylase: 103982240, 103987203, 103987671, 103987732, 104000762.
6. beta-L-Galactose 1-phosphate <=> L-Galactose. beta-L-Galactose 1-phosphate + H2O <=> L-Galactose + Orthophosphate (R07674, EC 3.1.3.93). Catalysed by inositol-phosphate phosphatase / L-galactose 1-phosphate phosphatase: 103986548; inositol-phosphate phosphatase / L-galactose 1-phosphate phosphatase / histidinol-phosphatase: 103994951.
7. L-Galactose <=> L-Galactono-1,4-lactone. L-Galactose + NAD+ <=> L-Galactono-1,4-lactone + NADH + H+ (R07675, EC 1.1.1.316). Catalysed by L-galactose dehydrogenase: 103979808.
8. L-Galactono-1,4-lactone <=> Ascorbate. L-Galactono-1,4-lactone + 2 Ferricytochrome c <=> Ascorbate + 2 Ferrocytochrome c + 2 H+ (R00640, EC 1.3.2.3). Catalysed by L-galactono-1,4-lactone dehydrogenase: 103988691, 135615241.

Reaction sequence 14
1. Geranylgeranyl diphosphate <=> ent-Copalyl diphosphate (R02068, EC 5.5.1.13). Catalysed by ent-copalyl diphosphate synthase: 103995767, 103996438.
2. ent-Copalyl diphosphate <=> ent-Kaurene. ent-Copalyl diphosphate <=> ent-Kaurene + Diphosphate (R05092, EC 4.2.3.19). Catalysed by ent-kaurene synthase: 103969833.
3. ent-Kaurene <=> Kaur-16-en-18-ol. ent-Kaurene + [Reduced NADPH---hemoprotein reductase] + Oxygen <=> Kaur-16-en-18-ol + [Oxidized NADPH---hemoprotein reductase] + H2O (R06291, EC 1.14.14.86). Catalysed by ent-kaurene oxidase: 103986614.
4. Kaur-16-en-18-ol <=> Kaur-16-en-18-al. Kaur-16-en-18-ol + [Reduced NADPH---hemoprotein reductase] + Oxygen <=> Kaur-16-en-18-al + [Oxidized NADPH---hemoprotein reductase] + 2 H2O (R06292, EC 1.14.14.86). Catalysed by ent-kaurene oxidase: 103986614.
5. Kaur-16-en-18-al <=> Kaur-16-en-18-oic acid. Kaur-16-en-18-al + [Reduced NADPH---hemoprotein reductase] + Oxygen <=> Kaur-16-en-18-oic acid + [Oxidized NADPH---hemoprotein reductase] + H2O (R06293, EC 1.14.14.86). Catalysed by ent-kaurene oxidase: 103986614.
6. Kaur-16-en-18-oic acid <=> ent-7alpha-Hydroxykaur-16-en-19-oic acid. Kaur-16-en-18-oic acid + [Reduced NADPH---hemoprotein reductase] + Oxygen <=> ent-7alpha-Hydroxykaur-16-en-19-oic acid + [Oxidized NADPH---hemoprotein reductase] + H2O (R06294, EC 1.14.14.107). Catalysed by ent-kaurenoic acid monooxygenase: 103978651, 108951141.
7. ent-7alpha-Hydroxykaur-16-en-19-oic acid <=> Gibberellin A12 aldehyde. ent-7alpha-Hydroxykaur-16-en-19-oic acid + [Reduced NADPH---hemoprotein reductase] + Oxygen <=> Gibberellin A12 aldehyde + [Oxidized NADPH---hemoprotein reductase] + 2 H2O (R06295, EC 1.14.14.107). Catalysed by ent-kaurenoic acid monooxygenase: 103978651, 108951141.
8. Gibberellin A12 aldehyde <=> Gibberellin A12. Gibberellin A12 aldehyde + [Reduced NADPH---hemoprotein reductase] + Oxygen <=> Gibberellin A12 + [Oxidized NADPH---hemoprotein reductase] + H2O (R06297, EC 1.14.14.107). Catalysed by ent-kaurenoic acid monooxygenase: 103978651, 108951141.

Reaction sequence 15
1. Gibberellin A12 <=> Gibberellin A15 open lactone. Gibberellin A12 + 2-Oxoglutarate + Oxygen <=> Gibberellin A15 open lactone + Succinate + CO2 (R06322, EC 1.14.11.12). Catalysed by gibberellin-44 dioxygenase: 103968827, 103972570, 103981807, 103989110, 103994988, 103995686, 108952040.
2. Gibberellin A15 open lactone <=> Gibberellin A24. Gibberellin A15 open lactone + 2-Oxoglutarate + Oxygen <=> Gibberellin A24 + Succinate + CO2 + H2O (R06323, EC 1.14.11.12). Catalysed by gibberellin-44 dioxygenase: 103968827, 103972570, 103981807, 103989110, 103994988, 103995686, 108952040.
3. Gibberellin A24 <=> Gibberellin A9. Gibberellin A24 <=> Gibberellin A9 + CO2 (R06326, EC 1.14.11.12). Catalysed by gibberellin-44 dioxygenase: 103968827, 103972570, 103981807, 103989110, 103994988, 103995686, 108952040.
4. Gibberellin A9 <=> Gibberellin A4. Gibberellin A9 + 2-Oxoglutarate + Oxygen <=> Gibberellin A4 + Succinate + CO2 (R06336, EC 1.14.11.15). Catalysed by gibberellin 3beta-dioxygenase: 103973085, 103981624, 103984692, 103991560.
5. New starting compound: Gibberellin A53 <=> Gibberellin A44 diacid. Gibberellin A53 + 2-Oxoglutarate + Oxygen <=> Gibberellin A44 diacid + Succinate + CO2 (R05097, EC 1.14.11.12). Catalysed by gibberellin-44 dioxygenase: 103968827, 103972570, 103981807, 103989110, 103994988, 103995686, 108952040.
6. Gibberellin A44 diacid <=> Gibberellin A19. Gibberellin A44 diacid + 2-Oxoglutarate + Oxygen <=> Gibberellin A19 + Succinate + CO2 + H2O (R03806, EC 1.14.11.12). Catalysed by gibberellin-44 dioxygenase: 103968827, 103972570, 103981807, 103989110, 103994988, 103995686, 108952040.
7. Gibberellin A19 <=> Gibberellin A20. Gibberellin A19 + 2 2-Oxoglutarate + 2 Oxygen <=> Gibberellin A20 + 3 CO2 + 2 Succinate + H2O (R03807, EC 1.14.11.12). Catalysed by gibberellin-44 dioxygenase: 103968827, 103972570, 103981807, 103989110, 103994988, 103995686, 108952040.
8. Gibberellin A20 <=> Gibberellin A1. Gibberellin A20 + 2-Oxoglutarate + Oxygen <=> Gibberellin A1 + Succinate + CO2 (R03009, EC 1.14.11.15). Catalysed by gibberellin 3beta-dioxygenase: 103973085, 103981624, 103984692, 103991560.

Reaction sequence 16
1. Phosphoenolpyruvate + D-Erythrose 4-phosphate <=> 2-Dehydro-3-deoxy-D-arabino-heptonate 7-phosphate. Phosphoenolpyruvate + D-Erythrose 4-phosphate + H2O <=> 2-Dehydro-3-deoxy-D-arabino-heptonate 7-phosphate + Orthophosphate (R01826, EC 2.5.1.54). Catalysed by 3-deoxy-7-phosphoheptulonate synthase: 103969141, 103969637, 103982452, 103991518, 103991548.
2. 2-Dehydro-3-deoxy-D-arabino-heptonate 7-phosphate <=> 3-Dehydroquinate. 2-Dehydro-3-deoxy-D-arabino-heptonate 7-phosphate <=> 3-Dehydroquinate + Orthophosphate (R03083, EC 4.2.3.4). Catalysed by 3-dehydroquinate synthase: 103992109, 135617512.
3. 3-Dehydroquinate <=> 3-Dehydroshikimate. 3-Dehydroquinate <=> 3-Dehydroshikimate + H2O (R03084, EC 4.2.1.10). Catalysed by 3-dehydroquinate dehydratase / shikimate dehydrogenase: 103973448, 103990718, 103990720.
4. 3-Dehydroshikimate <=> Shikimate. Shikimate + NADP+ <=> 3-Dehydroshikimate + NADPH + H+ (R02413, EC 1.1.1.25). Catalysed by 3-dehydroquinate dehydratase / shikimate dehydrogenase: 103973448, 103990718, 103990720.
5. Shikimate <=> Shikimate 3-phosphate. ATP + Shikimate <=> ADP + Shikimate 3-phosphate (R02412, EC 2.7.1.71). Catalysed by shikimate kinase: 103979331, 103992120, 103999202.
6. Shikimate 3-phosphate <=> 5-O-(1-Carboxyvinyl)-3-phosphoshikimate. Phosphoenolpyruvate + Shikimate 3-phosphate <=> Orthophosphate + 5-O-(1-Carboxyvinyl)-3-phosphoshikimate (R03460, EC 2.5.1.19). Catalysed by 3-phosphoshikimate 1-carboxyvinyltransferase: 103970764, EPSPS2 (103998562).
7. 5-O-(1-Carboxyvinyl)-3-phosphoshikimate <=> Chorismate. 5-O-(1-Carboxyvinyl)-3-phosphoshikimate <=> Chorismate + Orthophosphate (R01714, EC 4.2.3.5). Catalysed by chorismate synthase: CS1 (103970058), 103972170.

Reaction sequence 17 (genes listed for only part of it)
1. Campesterol <=> 22alpha-Hydroxy-campesterol. Campesterol + Oxygen + [Reduced NADPH---hemoprotein reductase] <=> 22alpha-Hydroxy-campesterol + [Oxidized NADPH---hemoprotein reductase] + H2O (R07445, EC 1.14.14.178). Catalysed by steroid 22S-hydroxylase: 103974765, 103981133, 103996193, 103996195; steroid 22S-hydroxylase: 103981633, 103983905.
2. 22alpha-Hydroxy-campesterol <=> (22S)-22-Hydroxycampest-4-en-3-one. 22alpha-Hydroxy-campesterol + [Reduced NADPH---hemoprotein reductase] + Oxygen <=> (22S)-22-Hydroxycampest-4-en-3-one + [Oxidized NADPH---hemoprotein reductase] + 2 H2O (R07446, EC 1.14.19.79). Catalysed by 3beta,22alpha-dihydroxysteroid 3-dehydrogenase: 103977709, 103994415.
3. (22S)-22-Hydroxycampest-4-en-3-one <=> 22alpha-Hydroxy-5alpha-campestan-3-one. (22S)-22-Hydroxycampest-4-en-3-one + NADPH + H+ <=> 22alpha-Hydroxy-5alpha-campestan-3-one + NADP+ (R07447, EC 1.3.1.22). Catalysed by steroid 5-alpha-reductase: 103981210.
4. 22alpha-Hydroxy-5alpha-campestan-3-one <=> 3-Dehydro-6-deoxoteasterone. 22alpha-Hydroxy-5alpha-campestan-3-one + [Reduced NADPH---hemoprotein reductase] + Oxygen <=> 3-Dehydro-6-deoxoteasterone + [Oxidized NADPH---hemoprotein reductase] + H2O (R07791, EC 1.14.14.147). Catalysed by 3-epi-6-deoxocathasterone 23-monooxygenase: 103995745, 135618281; 3-epi-6-deoxocathasterone 23-monooxygenase: 103969391, 103975346, 103991264, 103999307, 135605997, 135616929, 135625395.
5. 3-Dehydro-6-deoxoteasterone => 6-Deoxotyphasterol. Reaction R07473. No gene is listed for this step.
6. 6-Deoxotyphasterol <=> 6-Deoxocastasterone. 6-Deoxotyphasterol + NADPH + H+ + Oxygen <=> 6-Deoxocastasterone + NADP+ + H2O (R07474, EC 1.14.-.-). Catalysed by typhasterol/6-deoxotyphasterol 2alpha-hydroxylase: 103985373, 103995087.
7. 6-Deoxocastasterone <=> 6alpha-Hydroxycastasterone. 6-Deoxocastasterone + Oxygen + [Reduced NADPH---hemoprotein reductase] <=> 6alpha-Hydroxycastasterone + H2O + [Oxidized NADPH---hemoprotein reductase] (R07450, EC 1.14.14.179). Catalysed by brassinosteroid 6-oxygenase: 103975616, 103982137, 103986539, 103996475.
8. 6alpha-Hydroxycastasterone <=> Castasterone. 6alpha-Hydroxycastasterone + Oxygen + [Reduced NADPH---hemoprotein reductase] <=> Castasterone + 2 H2O + [Oxidized NADPH---hemoprotein reductase] (R07451, EC 1.14.14.179). Catalysed by brassinosteroid 6-oxygenase: 103975616, 103982137, 103986539, 103996475.

Reaction sequence 18
1. Acetyl-CoA <=> Acetoacetyl-CoA. 2 Acetyl-CoA <=> CoA + Acetoacetyl-CoA (R00238, EC 2.3.1.16, 2.3.1.9). Catalysed by acetyl-CoA C-acetyltransferase: 103981201, 103984151, 103993680; acetyl-CoA acyltransferase 1: 103971688, 103973111, 103977299, 103985063, 103993138.
2. Acetoacetyl-CoA + Acetyl-CoA <=> (S)-3-Hydroxy-3-methylglutaryl-CoA. (S)-3-Hydroxy-3-methylglutaryl-CoA + CoA <=> Acetyl-CoA + H2O + Acetoacetyl-CoA (R01978, EC 2.3.3.10). Catalysed by hydroxymethylglutaryl-CoA synthase: 103980621, 103996621.
3. (S)-3-Hydroxy-3-methylglutaryl-CoA <=> (R)-Mevalonate. (R)-Mevalonate + CoA + 2 NADP+ <=> (S)-3-Hydroxy-3-methylglutaryl-CoA + 2 NADPH + 2 H+ (R02082, EC 1.1.1.34). Catalysed by hydroxymethylglutaryl-CoA reductase (NADPH): 103973856, 103974403, 103981049, 103992389.
4. (R)-Mevalonate <=> (R)-5-Phosphomevalonate. ATP + (R)-Mevalonate <=> ADP + (R)-5-Phosphomevalonate (R02245, EC 2.7.1.36). Catalysed by mevalonate kinase: 103990714, 103995583.
5. (R)-5-Phosphomevalonate <=> (R)-5-Diphosphomevalonate. ATP + (R)-5-Phosphomevalonate <=> ADP + (R)-5-Diphosphomevalonate (R03245, EC 2.7.4.2). Catalysed by phosphomevalonate kinase: 103994574.
6. (R)-5-Diphosphomevalonate <=> Isopentenyl diphosphate. ATP + (R)-5-Diphosphomevalonate <=> ADP + Orthophosphate + Isopentenyl diphosphate + CO2 (R01121, EC 4.1.1.33). Catalysed by diphosphomevalonate decarboxylase: 103987958.
7. Isopentenyl diphosphate <=> Dimethylallyl diphosphate. Reaction R01123 (103968488, 103971847, 103987597), as in step 8 of reaction sequence 11.

Reaction sequence 19
1. Chorismate <=> Anthranilate. Chorismate + Ammonia <=> Anthranilate + Pyruvate + H2O (R00985, EC 4.1.3.27). Catalysed by anthranilate synthase component I: 103997186, 135622720; anthranilate synthase component II: 103987079, 103990842. Alternatively: Chorismate + L-Glutamine <=> Anthranilate + Pyruvate + L-Glutamate (R00986, EC 4.1.3.27). Catalysed by anthranilate synthase component I: 103997186, 135622720; anthranilate synthase component II: 103987079, 103990842.
2. Anthranilate <=> N-(5-Phospho-D-ribosyl)anthranilate. N-(5-Phospho-D-ribosyl)anthranilate + Diphosphate <=> Anthranilate + 5-Phospho-alpha-D-ribose 1-diphosphate (R01073, EC 2.4.2.18). Catalysed by anthranilate phosphoribosyltransferase: 103971342.
3. N-(5-Phospho-D-ribosyl)anthranilate <=> 1-(2-Carboxyphenylamino)-1-deoxy-D-ribulose 5-phosphate (R03509, EC 5.3.1.24). Catalysed by phosphoribosylanthranilate isomerase: 104000807, 135624149.
4. 1-(2-Carboxyphenylamino)-1-deoxy-D-ribulose 5-phosphate <=> Indoleglycerol phosphate. 1-(2-Carboxyphenylamino)-1-deoxy-D-ribulose 5-phosphate <=> Indoleglycerol phosphate + CO2 + H2O (R03508, EC 4.1.1.48). Catalysed by indole-3-glycerol phosphate synthase: 103976951, 103977963.
5. Indoleglycerol phosphate <=> L-Tryptophan. L-Serine + Indoleglycerol phosphate <=> L-Tryptophan + D-Glyceraldehyde 3-phosphate + H2O (R02722, EC 4.2.1.20). Catalysed by tryptophan synthase alpha chain: 103974153, 103995120, 103997571, 104000370; tryptophan synthase beta chain: 103980825; tryptophan synthase beta chain: 103972694, 135605439.

Reaction sequence 20
1. Acetyl-CoA + Oxaloacetate <=> Citrate. Citrate + CoA <=> Acetyl-CoA + H2O + Oxaloacetate (R00351, EC 2.3.3.1). Catalysed by citrate synthase: 103983279, 104000860, 135610718, 135624845.
2. Citrate <=> cis-Aconitate. Citrate <=> cis-Aconitate + H2O (R01325, EC 4.2.1.3). Catalysed by aconitate hydratase: 103970120, 103970121, 103971656, 103983687, 103999530, 135623853.
3. cis-Aconitate <=> Isocitrate. Isocitrate <=> cis-Aconitate + H2O (R01900, EC 4.2.1.3). Catalysed by aconitate hydratase: 103970120, 103970121, 103971656, 103983687, 103999530, 135623853.
4. Isocitrate <=> Glyoxylate. Isocitrate <=> Succinate + Glyoxylate (R00479, EC 4.1.3.1). Catalysed by isocitrate/methylisocitrate lyase: 103997675.
5. Acetyl-CoA + Glyoxylate <=> (S)-Malate. (S)-Malate + CoA <=> Acetyl-CoA + H2O + Glyoxylate (R00472, EC 2.3.3.9). Catalysed by malate synthase: 103995996, 135620075.
6. (S)-Malate <=> Oxaloacetate. (S)-Malate + NAD+ <=> Oxaloacetate + NADH + H+ (R00342, EC 1.1.1.37). Catalysed by malate dehydrogenase: 103983038, 103983870, 103984851, 135610857, 135612129; malate dehydrogenase: 103969233, 103973720, 103980355, 103980951, 103983570, 103985435, 103986793, 103991412, 135583201, 135585030, 135609385, 135609718, 135610066, 135625323.

Reaction sequence 21
1. L-Aspartate <=> 4-Phospho-L-aspartate. Reaction R00480 (103975133, 103993455, 103994410, 103982514, 103983587), as in step 1 of reaction sequence 12.
2. 4-Phospho-L-aspartate <=> L-Aspartate 4-semialdehyde. Reaction R02291 (103968558, 135625015), as in step 2 of reaction sequence 12.
3. L-Aspartate 4-semialdehyde <=> L-Homoserine. L-Homoserine + NAD+ <=> L-Aspartate 4-semialdehyde + NADH + H+ (R01773, EC 1.1.1.3). Catalysed by homoserine dehydrogenase: 103993438; bifunctional aspartokinase / homoserine dehydrogenase 1: 103982514, 103983587. Alternatively: L-Homoserine + NADP+ <=> L-Aspartate 4-semialdehyde + NADPH + H+ (R01775, EC 1.1.1.3). Catalysed by homoserine dehydrogenase: 103993438; bifunctional aspartokinase / homoserine dehydrogenase 1: 103982514, 103983587.
4. L-Homoserine <=> O-Phospho-L-homoserine. ATP + L-Homoserine <=> ADP + O-Phospho-L-homoserine (R01771, EC 2.7.1.39). Catalysed by homoserine kinase: 103974271.
5. O-Phospho-L-homoserine <=> L-Threonine. O-Phospho-L-homoserine + H2O <=> L-Threonine + Orthophosphate (R01466, EC 4.2.3.1). Catalysed by threonine synthase: 103980410, 103993906.

Reaction sequence 22
1. L-Phenylalanine <=> trans-Cinnamate. Reaction R00697 (103971627, 103972164, 103978140, 103983874, 103985827, 103994974, 103998043, 104000863), as in step 1 of reaction sequence 3.
2. trans-Cinnamate <=> 4-Coumarate. Reaction R02253 (103977324, 103987315, 103992160, 103996969, 103997903, 104000967), as in step 2 of reaction sequence 3.
3. 4-Coumarate <=> p-Coumaroyl-CoA. Reaction R01616 (103970530, 103971474, 103972208, 103973145, 103975240, 103980720, 103981280, 103985739, 103986414, 103986804, 103990241, 103990586, 103994510, 103995769, 103998718), as in step 4 of reaction sequence 3.
4. p-Coumaroyl-CoA <=> Naringenin chalcone. p-Coumaroyl-CoA + 3 Malonyl-CoA <=> Naringenin chalcone + 4 CoA + 3 CO2 (R01613, EC 2.3.1.74). Catalysed by chalcone synthase: 103968786, 103968787, 103968788, 103968789, 103968790, 103972472, 103977235, 103986053, 103987271, 103987272, 103987346, 103987502, 103987972, 104000649, 104000773, 108952404.
5. Naringenin chalcone <=> Naringenin. Naringenin <=> Naringenin chalcone (R02446, EC 5.5.1.6). Catalysed by chalcone isomerase: 103972228, 103981836.

Reaction sequence 23
1. 9'-cis-Neoxanthin <=> Xanthoxin. 9'-cis-Neoxanthin + Oxygen <=> Xanthoxin + C25-Allenic-apo-aldehyde (R06952, EC 1.13.11.51). Catalysed by 9-cis-epoxycarotenoid dioxygenase: 103975672, 103982044, 103982259, 103982953, 103983524, 103985103, 103989554, 103990944, 103994222.
2. New starting compound: 9-cis-Violaxanthin <=> Xanthoxin. 9-cis-Violaxanthin + Oxygen <=> Xanthoxin + C25-Epoxy-apo-aldehyde (R06953, EC 1.13.11.51). Catalysed by 9-cis-epoxycarotenoid dioxygenase: 103975672, 103982044, 103982259, 103982953, 103983524, 103985103, 103989554, 103990944, 103994222.
3. Xanthoxin <=> Abscisic aldehyde. Xanthoxin + NAD+ <=> Abscisic aldehyde + NADH + H+ (R06954, EC 1.1.1.288). Catalysed by xanthoxin dehydrogenase: 103981080, 135609794.
4. Abscisic aldehyde <=> Abscisate. Abscisic aldehyde + H2O + Oxygen <=> Abscisate + Hydrogen peroxide (R06957, EC 1.2.3.14). Catalysed by abscisic-aldehyde oxidase: 103997553.

Reaction sequence 24
1. 3-Methyl-2-oxobutanoic acid + Acetyl-CoA <=> alpha-Isopropylmalate. alpha-Isopropylmalate + CoA <=> Acetyl-CoA + 3-Methyl-2-oxobutanoic acid + H2O (R01213, EC 2.3.3.13). Catalysed by 2-isopropylmalate synthase: 103993423.
2. alpha-Isopropylmalate <=> (2R,3S)-3-Isopropylmalate. alpha-Isopropylmalate <=> 2-Isopropylmaleate + H2O (R03968, EC 4.2.1.33). Catalysed by 3-isopropylmalate/(R)-2-methylmalate dehydratase large subunit: 103976571, 135606213; 3-isopropylmalate/(R)-2-methylmalate dehydratase small subunit: 103975597, 135610304. Then: (2R,3S)-3-Isopropylmalate <=> 2-Isopropylmaleate + H2O (R04001, EC 4.2.1.33). Catalysed by 3-isopropylmalate/(R)-2-methylmalate dehydratase large subunit: 103976571, 135606213; 3-isopropylmalate/(R)-2-methylmalate dehydratase small subunit: 103975597, 135610304.
3. (2R,3S)-3-Isopropylmalate => 4-Methyl-2-oxopentanoate. (2R,3S)-3-Isopropylmalate + NAD+ <=> (2S)-2-Isopropyl-3-oxosuccinate + NADH + H+ (R04426, EC 1.1.1.85). Catalysed by 3-isopropylmalate dehydrogenase: 103988546, 135615118. Then: 4-Methyl-2-oxopentanoate + CO2 <=> (2S)-2-Isopropyl-3-oxosuccinate (R01652). Non-enzymatic.

Reaction sequence 25
1. L-Tryptophan <=> Tryptamine. L-Tryptophan <=> Tryptamine + CO2 (R00685, EC 4.1.1.105, 4.1.1.28). Catalysed by aromatic-L-amino-acid/L-tryptophan decarboxylase: 103971698, 103990339, 103999582.
2. Tryptamine <=> Serotonin. Tryptamine + [Reduced NADPH---hemoprotein reductase] + Oxygen <=> Serotonin + [Oxidized NADPH---hemoprotein reductase] + H2O (R12659, EC 1.14.14.186). Catalysed by tryptamine 5-hydroxylase: 103978547.
3. Serotonin <=> N-Acetylserotonin. Acetyl-CoA + Serotonin <=> CoA + N-Acetylserotonin (R02911, EC 2.3.1.87). Catalysed by aralkylamine N-acetyltransferase: 103972784, 103986056.
4. N-Acetylserotonin <=> Melatonin. S-Adenosyl-L-methionine + N-Acetylserotonin <=> S-Adenosyl-L-homocysteine + Melatonin (R03130, EC 2.1.1.4). Catalysed by caffeic acid 3-O-methyltransferase / acetylserotonin O-methyltransferase / flavone 3'-O-methyltransferase: 103971944, 103973932, 103974740, 103974741, 103975177, 103978658, 103980348, 103982815, 103998763.

Reaction sequence 26
1. Lycopene <=> delta-Carotene (R06963, EC 5.5.1.18). Catalysed by lycopene epsilon-cyclase: 103988322, 135583099.
2. delta-Carotene <=> alpha-Carotene (R06962, EC 5.5.1.19). Catalysed by lycopene beta-cyclase: 103998368, 135623380.
3. alpha-Carotene <=> Zeinoxanthin. alpha-Carotene + 2 Reduced ferredoxin + H+ + Oxygen <=> Zeinoxanthin + 2 Oxidized ferredoxin + H2O (R07530, EC 1.14.15.24, 1.14.-.-). Catalysed by beta-carotene 3-hydroxylase: 103970270, 103972048, 103993184; beta-ring hydroxylase: 103973686.
4. Zeinoxanthin <=> Lutein. Zeinoxanthin + [Reduced NADPH---hemoprotein reductase] + Oxygen <=> Lutein + [Oxidized NADPH---hemoprotein reductase] + H2O (R07531, EC 1.14.14.158). Catalysed by carotenoid epsilon hydroxylase: 103970366, 135627770.

Reaction sequence 27
1. Violaxanthin <=> Antheraxanthin. Violaxanthin + Ascorbate <=> Antheraxanthin + Dehydroascorbate + H2O (R07178, EC 1.23.5.1). Catalysed by violaxanthin de-epoxidase: 103974860.
2. Antheraxanthin <=> Zeaxanthin. Antheraxanthin + Ascorbate <=> Zeaxanthin + Dehydroascorbate + H2O (R07179, EC 1.23.5.1). Catalysed by violaxanthin de-epoxidase: 103974860.
3. Zeaxanthin <=> Antheraxanthin. Zeaxanthin + 2 Reduced ferredoxin + 2 H+ + Oxygen <=> Antheraxanthin + 2 Oxidized ferredoxin + H2O (R06946, EC 1.14.15.21). Catalysed by zeaxanthin epoxidase: 103992210, 135584376.
4. Antheraxanthin <=> Violaxanthin. Antheraxanthin + 2 Reduced ferredoxin + 2 H+ + Oxygen <=> Violaxanthin + 2 Oxidized ferredoxin + H2O (R06947, EC 1.14.15.21). Catalysed by zeaxanthin epoxidase: 103992210, 135584376.

Reaction sequence 28
1. Lycopene <=> gamma-Carotene (R05341, EC 5.5.1.19). Catalysed by lycopene beta-cyclase: 103998368, 135623380.
2. gamma-Carotene <=> beta-Carotene (R03824, EC 5.5.1.19). Catalysed by lycopene beta-cyclase: 103998368, 135623380.
3. beta-Carotene <=> beta-Cryptoxanthin. beta-Carotene + 2 Reduced ferredoxin + H+ + Oxygen <=> beta-Cryptoxanthin + 2 Oxidized ferredoxin + H2O (R07558, EC 1.14.15.24, 1.14.-.-). Catalysed by beta-carotene 3-hydroxylase: 103970270, 103972048, 103993184; beta-ring hydroxylase: 103973686.
4. beta-Cryptoxanthin <=> Zeaxanthin. beta-Cryptoxanthin + 2 Reduced ferredoxin + H+ + Oxygen <=> Zeaxanthin + 2 Oxidized ferredoxin + H2O (R07559, EC 1.14.15.24, 1.14.-.-). Catalysed by beta-carotene 3-hydroxylase: 103970270, 103972048, 103993184; beta-ring hydroxylase: 103973686.

Reaction sequence 29
1. L-Methionine <=> S-Adenosyl-L-methionine. Orthophosphate + Diphosphate + S-Adenosyl-L-methionine <=> ATP + L-Methionine + H2O (R00177, EC 2.5.1.6). Catalysed by S-adenosylmethionine synthetase: 103972473, 103976066, 103977675, 103978021, 103984462, 103985629, 103986365, 103987243, 103990868, 103993709.
2. S-Adenosyl-L-methionine <=> 1-Aminocyclopropane-1-carboxylate. S-Adenosyl-L-methionine <=> 1-Aminocyclopropane-1-carboxylate + 5'-Methylthioadenosine (R00179, EC 4.4.1.14). Catalysed by 1-aminocyclopropane-1-carboxylate synthase: 103969948, MA-ACS2 (103976009), 103977650, MA-ACS4 (103979532), 103980533, 103982300, 103984412, MA-ACS3 (103985952); 1-aminocyclopropane-1-carboxylate synthase 1/2/6: 103973808, 103982436, 103982773.
3. 1-Aminocyclopropane-1-carboxylate <=> Ethylene. 1-Aminocyclopropane-1-carboxylate + Ascorbate + Oxygen <=> Ethylene + Cyanide ion + Dehydroascorbate + CO2 + 2 H2O (R07214, EC 1.14.17.4). Catalysed by aminocyclopropanecarboxylate oxidase: 103968395, 103972710, 103974167, 103974593, 103974594, 103974595, 103974656, 103984705, 103986610, 103987677, 103992167, 103994603.

Reaction sequence 30
1. Dimethylallyl diphosphate + Isopentenyl diphosphate <=> Geranyl diphosphate. Dimethylallyl diphosphate + Isopentenyl diphosphate <=> Diphosphate + Geranyl diphosphate (R01658, EC 2.5.1.1). Catalysed by farnesyl diphosphate synthase: 103979965, 103998661; geranylgeranyl diphosphate synthase, type II: 103970126, 103973803, 103974980, 103980612, 103980613, 103989768, 103996538, 103998733; geranyl diphosphate synthase: 103971798.
2. Geranyl diphosphate + Isopentenyl diphosphate <=> trans,trans-Farnesyl diphosphate. Geranyl diphosphate + Isopentenyl diphosphate <=> Diphosphate + trans,trans-Farnesyl diphosphate (R02003, EC 2.5.1.10). Catalysed by farnesyl diphosphate synthase: 103979965, 103998661; geranylgeranyl diphosphate synthase, type II: 103970126, 103973803, 103974980, 103980612, 103980613, 103989768, 103996538, 103998733.
3. trans,trans-Farnesyl diphosphate + Isopentenyl diphosphate <=> Geranylgeranyl diphosphate. trans,trans-Farnesyl diphosphate + Isopentenyl diphosphate <=> Diphosphate + Geranylgeranyl diphosphate (R02061, EC 2.5.1.29). Catalysed by geranylgeranyl diphosphate synthase, type II: 103970126, 103973803, 103974980, 103980612, 103980613, 103989768, 103996538, 103998733.

Reaction sequence 31
1. Chorismate <=> Prephenate (R01715, EC 5.4.99.5). Catalysed by chorismate mutase: 103982164, 103983752, 103990567, 103997851.
2. Prephenate <=> L-Arogenate. Oxaloacetate + L-Arogenate <=> L-Aspartate + Prephenate (R01731, EC 2.6.1.78). Catalysed by bifunctional aspartate aminotransferase and glutamate/aspartate-prephenate aminotransferase: 103986371.
3. L-Arogenate <=> L-Tyrosine. L-Arogenate + NADP+ <=> L-Tyrosine + CO2 + NADPH + H+ (R00733, EC 1.3.1.78). Catalysed by arogenate dehydrogenase (NADP+), plant: 103985416, 103986814, 103990066, 103990067.

Reaction sequence 32
1. Naringenin <=> Dihydrokaempferol. Naringenin + 2-Oxoglutarate + Oxygen <=> Dihydrokaempferol + Succinate + CO2 (R02444, EC 1.14.11.9). Catalysed by naringenin 3-dioxygenase: 103970367, 103992006, 135605321.
2. Dihydrokaempferol <=> cis-3,4-Leucopelargonidin. cis-3,4-Leucopelargonidin + NADP+ <=> Dihydrokaempferol + NADPH + H+ (R03123, EC 1.1.1.219). Catalysed by bifunctional dihydroflavonol 4-reductase/flavanone 4-reductase: 103979760, 103981125, 103982813.
3. cis-3,4-Leucopelargonidin <=> Pelargonidin. cis-3,4-Leucopelargonidin + 2-Oxoglutarate + Oxygen <=> Pelargonidin + Succinate + CO2 + 2 H2O (R04276, EC 1.14.20.4). Catalysed by anthocyanidin synthase: 103983889, 135612142.

Reaction sequence 33
1. L-Serine <=> O-Acetyl-L-serine. L-Serine + Acetyl-CoA <=> O-Acetyl-L-serine + CoA (R00586, EC 2.3.1.30). Catalysed by serine O-acetyltransferase: 103972970, 103975953, 103978459, 103980378, 103985778, 103989769, 103996102.
2. O-Acetyl-L-serine + Hydrogen sulfide <=> L-Cysteine. O-Acetyl-L-serine + Hydrogen sulfide <=> L-Cysteine + Acetate (R00897, EC 2.5.1.47). Catalysed by cysteine synthase: 103971570, 103975358, 103978768, 103979776, 103983095, 103985227, 103996764, 103999037; L-3-cyanoalanine synthase/ cysteine synthase: 103985756, 135612773.

Reaction sequence 34
1. Homogentisate + all-trans-Nonaprenyl diphosphate <=> 2-Methyl-6-solanyl-1,4-benzoquinol. Homogentisate + all-trans-Nonaprenyl diphosphate <=> 2-Methyl-6-solanyl-1,4-benzoquinol + Diphosphate + CO2 (R08782, EC 2.5.1.117). Catalysed by homogentisate solanesyltransferase: 103983014.
2. 2-Methyl-6-solanyl-1,4-benzoquinol <=> Plastoquinol-9. S-Adenosyl-L-methionine + 2-Methyl-6-solanyl-1,4-benzoquinol <=> S-Adenosyl-L-homocysteine + Plastoquinol-9 (R10709, EC 2.1.1.295). Catalysed by MPBQ/MSBQ methyltransferase: 103975699, 135605792.

Reaction sequence 35 (genes listed for only part of it)
1. 5-Phospho-alpha-D-ribose 1-diphosphate <=> 1-(5-Phospho-D-ribosyl)-ATP. 1-(5-Phospho-D-ribosyl)-ATP + Diphosphate <=> ATP + 5-Phospho-alpha-D-ribose 1-diphosphate (R01071, EC 2.4.2.17). Catalysed by ATP phosphoribosyltransferase: 103970574, 135627838.
2. 1-(5-Phospho-D-ribosyl)-ATP <=> Phosphoribosyl-AMP. 1-(5-Phospho-D-ribosyl)-ATP + H2O <=> Phosphoribosyl-AMP + Diphosphate (R04035, EC 3.6.1.31). Catalysed by phosphoribosyl-AMP cyclohydrolase / phosphoribosyl-ATP pyrophosphohydrolase: 103987971.
3. Phosphoribosyl-AMP <=> 5-(5-Phospho-D-ribosylaminoformimino)-1-(5-phosphoribosyl)-imidazole-4-carboxamide. Phosphoribosyl-AMP + H2O <=> 5-(5-Phospho-D-ribosylaminoformimino)-1-(5-phosphoribosyl)-imidazole-4-carboxamide (R04037, EC 3.5.4.19). Catalysed by phosphoribosyl-AMP cyclohydrolase / phosphoribosyl-ATP pyrophosphohydrolase: 103987971.
4. 5-(5-Phospho-D-ribosylaminoformimino)-1-(5-phosphoribosyl)-imidazole-4-carboxamide <=> N-(5'-Phospho-D-1'-ribulosylformimino)-5-amino-1-(5''-phospho-D-ribosyl)-4-imidazolecarboxamide (R04640, EC 5.3.1.16). Catalysed by phosphoribosylformimino-5-aminoimidazole carboxamide ribotide isomerase: 103969116.
5. N-(5'-Phospho-D-1'-ribulosylformimino)-5-amino-1-(5''-phospho-D-ribosyl)-4-imidazolecarboxamide <=> D-erythro-1-(Imidazol-4-yl)glycerol 3-phosphate. N-(5'-Phospho-D-1'-ribulosylformimino)-5-amino-1-(5''-phospho-D-ribosyl)-4-imidazolecarboxamide + L-Glutamine <=> D-erythro-1-(Imidazol-4-yl)glycerol 3-phosphate + 1-(5'-Phosphoribosyl)-5-amino-4-imidazolecarboxamide + L-Glutamate (R04558, EC 4.3.2.10). Catalysed by imidazole glycerol-phosphate synthase: 103996883, 135622442.
6. D-erythro-1-(Imidazol-4-yl)glycerol 3-phosphate <=> 3-(Imidazol-4-yl)-2-oxopropyl phosphate. D-erythro-1-(Imidazol-4-yl)glycerol 3-phosphate <=> 3-(Imidazol-4-yl)-2-oxopropyl phosphate + H2O (R03457, EC 4.2.1.19). Catalysed by imidazoleglycerol-phosphate dehydratase: 103988551.
7. 3-(Imidazol-4-yl)-2-oxopropyl phosphate <=> L-Histidinol phosphate. L-Histidinol phosphate + 2-Oxoglutarate <=> 3-(Imidazol-4-yl)-2-oxopropyl phosphate + L-Glutamate (R03243, EC 2.6.1.9). Catalysed by histidinol-phosphate aminotransferase: 103982821, 135610978.
8. L-Histidinol phosphate <=> L-Histidinol. L-Histidinol phosphate + H2O <=> L-Histidinol + Orthophosphate (R03013, EC 3.1.3.15). Catalysed by inositol-phosphate phosphatase / L-galactose 1-phosphate phosphatase / histidinol-phosphatase: 103994951.
9. L-Histidinol <=> L-Histidinal. Reaction R03012. No gene is listed for this step.
10. L-Histidinal <=> L-Histidine. Reaction R01163. No gene is listed for this step.

Reaction sequence 36 (genes listed for only part of it)
1. L-Glutamyl-tRNA(Glu) <=> (S)-4-Amino-5-oxopentanoate. Reaction R04109 (103974206, 103981925, 103994962), as in step 2 of reaction sequence 8.
2. (S)-4-Amino-5-oxopentanoate <=> 5-Aminolevulinate. Reaction R02272 (103987255, 135614525), as in step 3 of reaction sequence 8.
3. 5-Aminolevulinate <=> Porphobilinogen. Reaction R00036 (103997948, 135623062), as in step 4 of reaction sequence 8.
4. Porphobilinogen <=> Hydroxymethylbilane. Reaction R00084 (103995611, 135620300), as in step 5 of reaction sequence 8.
5. Hydroxymethylbilane <=> Uroporphyrinogen III. Reaction R03165 (103976089, 135605543), as in step 6 of reaction sequence 8.
6. Uroporphyrinogen III <=> Precorrin 2. 2 S-Adenosyl-L-methionine + Uroporphyrinogen III <=> 2 S-Adenosyl-L-homocysteine + Precorrin 2 (R03194, EC 2.1.1.107). Catalysed by uroporphyrin-III C-methyltransferase: 103989206.
7. Precorrin 2 <=> Sirohydrochlorin. Reaction R03947. No gene is listed for this step.
8. Sirohydrochlorin <=> Siroheme. Siroheme + 2 H+ <=> Fe2+ + Sirohydrochlorin (R02864, EC 4.99.1.4). Catalysed by sirohydrochlorin ferrochelatase: 103969271, 103991368.

Reaction sequence 37 (genes listed for only part of it)
1. Ammonia <=> L-Glutamine. ATP + L-Glutamate + Ammonia <=> ADP + Orthophosphate + L-Glutamine (R00253, EC 6.3.1.2). Catalysed by glutamine synthetase: 103972884, 103977579, 103977726, 103979305, 103985224, 103990854, 103995811, 103998157, 103998224.
2. L-Glutamine <=> Carbamoyl phosphate. 2 ATP + L-Glutamine + HCO3- + H2O <=> 2 ADP + Orthophosphate + L-Glutamate + Carbamoyl phosphate (R00575, EC 6.3.5.5). Catalysed by carbamoyl-phosphate synthase large subunit: 103978783, 135580829; carbamoyl-phosphate synthase small subunit: 103988507, 135615097.
3. Carbamoyl phosphate <=> L-Citrulline. Carbamoyl phosphate + L-Ornithine <=> Orthophosphate + L-Citrulline (R01398, EC 2.1.3.3). Catalysed by ornithine carbamoyltransferase: 103987347, 135614581.
4. L-Citrulline <=> N-(L-Arginino)succinate. ATP + L-Citrulline + L-Aspartate <=> AMP + Diphosphate + N-(L-Arginino)succinate (R01954, EC 6.3.4.5). Catalysed by argininosuccinate synthase: 103976610, 135606214.
5. N-(L-Arginino)succinate <=> L-Arginine. N-(L-Arginino)succinate <=> Fumarate + L-Arginine (R01086, EC 4.3.2.1). Catalysed by argininosuccinate lyase: 103970448.
6. L-Arginine <=> CO2 + Ammonia. Reaction R13308. No gene is listed for this step.

Reaction sequence 38 (genes listed for only part of it)
1. L-Valine <=> 3-Methyl-2-oxobutanoic acid. Reaction R01214 (103978344, 103978345, 103993814, 103996185), as in step 5 of reaction sequence 7.
2. 3-Methyl-2-oxobutanoic acid <=> 2-Dehydropantoate. 5,10-Methylenetetrahydrofolate + 3-Methyl-2-oxobutanoic acid + H2O <=> Tetrahydrofolate + 2-Dehydropantoate (R01226, EC 2.1.2.11). Catalysed by 3-methyl-2-oxobutanoate hydroxymethyltransferase: 104000814.
3. 2-Dehydropantoate <=> (R)-Pantoate. Reaction R02472. No gene is listed for this step.
4. New starting compound: L-Aspartate <=> beta-Alanine. L-Aspartate <=> beta-Alanine + CO2 (R00489, EC 4.1.1.15). Catalysed by glutamate decarboxylase: 103982275, 103990848, 103991481, 103995270, 103995822.
5. (R)-Pantoate + beta-Alanine <=> Pantothenate. ATP + (R)-Pantoate + beta-Alanine <=> AMP + Diphosphate + Pantothenate (R02473, EC 6.3.2.1). Catalysed by pantoate--beta-alanine ligase: 103990826, 135581000.

Reaction sequence 39 (genes listed for only part of it)
1. D-Glucose 1-phosphate <=> ADP-glucose. ATP + D-Glucose 1-phosphate <=> Diphosphate + ADP-glucose (R00948, EC 2.7.7.27). Catalysed by glucose-1-phosphate adenylyltransferase: 103979595, 103980211, 103981104, 103981653, 103988212, 103989215, 103997128.
2. ADP-glucose <=> Amylose. ADP-glucose + Amylose <=> ADP + Amylose (R02421, EC 2.4.1.21, 2.4.1.242). Catalysed by starch synthase: SSIII (103971800), SSI (103977039), 103978460, GBSSII-1 (103981083), 103983686, 103988856, 103996103, 103996391, 103996758; granule-bound starch synthase: GBSSI-2 (103978866), 103996709, GBSSI-4 (103998560).
3. Amylose <=> Starch (R02110, EC 2.4.1.18). Catalysed by 1,4-alpha-glucan branching enzyme: 103980616, 103985216, 103987218, 103987735, 103988934.
4. Starch <=> Maltodextrin. Starch + n H2O <=> (n+1) Maltodextrin (R11261, EC 3.2.1.68). Catalysed by isoamylase: 103987959, 103997896, 103997967, 108953162.
5. Maltodextrin <=> 1-alpha-D-[(1->4)-alpha-D-Glucosyl](n-1)-alpha-D-glucopyranoside. Reaction R01824. No gene is listed for this step.
6. 1-alpha-D-[(1->4)-alpha-D-Glucosyl](n-1)-alpha-D-glucopyranoside <=> alpha,alpha-Trehalose. Reaction R11256. No gene is listed for this step.

Reaction sequence 40
1. L-Methionine <=> S-Adenosyl-L-methionine. Reaction R00177 (103972473, 103976066, 103977675, 103978021, 103984462, 103985629, 103986365, 103987243, 103990868, 103993709), as in step 1 of reaction sequence 29.
2. S-Adenosyl-L-methionine <=> Nicotianamine. 3 S-Adenosyl-L-methionine <=> 3 5'-Methylthioadenosine + Nicotianamine (R00075, EC 2.5.1.43). Catalysed by nicotianamine synthase: 103968353, 103971978, 103971979, 103985619.

This pathway is Biosynthesis of secondary metabolites - Musa acuminata (dessert banana).
KEGG pathway mus01110
